One subsystem of SRR9274651.asm1 (Gibbons-Lab/2021_microbiome_course_data), a genome-scale metabolic model of an organism or community that the file does not name: 13 reactions and 9 genes.
The model file names no subsystems; reactions are grouped by the subsystem or pathway that their identifiers have in BiGG, VMH, KEGG or MetaCyc, so a group may be only a fragment of its pathway.

- N2-Acetyl-L-ornithine + H2O -> Acetate + L Ornithine in the cytosol. Acetylornithine deacetylase (EC 3.5.1.14, 3.5.1.16), encoded by k141_1_365.
- Carbamoyl phosphate + L Ornithine <-> L-Citrulline + H+ + Phosphate in the cytosol. Ornithine carbamoyltransferase (EC 2.1.3.3), encoded by k141_16_36.
- N2-Acetyl-L-ornithine + L-Glutamate <-> N-Acetyl-L-glutamate + L Ornithine in the cytosol. Ornithine transacetylase (EC 2.3.1.35), encoded by k141_16_39.
- (R)-2,3-Dihydroxy-3-methylpentanoate -> R 2 Oxo 3 methylpentanoate + H2O in the cytosol. Dihydroxy acid dehydratase  2 3 dihydroxy 3 methylpentanoate, encoded by k141_11_137.
- H2O + L-Isoleucine + Nicotinamide adenine dinucleotide <-> R 2 Oxo 3 methylpentanoate + H+ + Nicotinamide adenine dinucleotide - reduced + Ammonium in the cytosol. Isoleucine dehydrogenase (EC 1.4.1.20, 1.4.1.9), no gene assigned.
- L-Glutamine + 5-[(5-phospho-1-deoxyribulos-1-ylamino)methylideneamino]-1-(5-phosphoribosyl)imidazole-4-carboxamide -> 5-Amino-1-(5-Phospho-D-ribosyl)imidazole-4-carboxamide + D-erythro-1-(Imidazol-4-yl)glycerol 3-phosphate + L-Glutamate + H+ in the cytosol. Imidazole glycerol 3 phosphate synthase (EC 2.4.2.-, 4.1.3.-), encoded by k141_12_106 or (k141_10_162 and k141_12_106).
- D-erythro-1-(Imidazol-4-yl)glycerol 3-phosphate -> H2O + 3-(Imidazol-4-yl)-2-oxopropyl phosphate in the cytosol. Imidazoleglycerol phosphate dehydratase (EC 4.2.1.19), encoded by k141_10_164.
- L methionine R oxide + Reduced thioredoxin -> H2O + L-Methionine + Oxidized thioredoxin in the cytosol. L methionine R oxide reductase  trdrd, no gene assigned.
- L Methionine S oxide + Reduced thioredoxin -> H2O + L-Methionine + Oxidized thioredoxin in the cytosol. L methionine S oxide reductase  trdrd (EC 1.8.4.13, 1.8.4.14), no gene assigned.
- H2O + 1-(5-Phosphoribosyl)-AMP -> 1-(5-Phosphoribosyl)-5-[(5-phosphoribosylamino)methylideneamino]imidazole-4-carboxamide in the cytosol. Phosphoribosyl AMP cyclohydrolase (EC 3.5.4.19), encoded by k141_12_105.
- L-Cysteate + H+ -> CO2 + Taurine in the cytosol. Sulfinoalanine decarboxylase (EC 4.1.1.15, 4.1.1.29), no gene assigned.
- Methanethiol + O-Succinyl-L-homoserine -> H+ + L-Methionine + Succinate in the cytosol. O succinylhomoserine lyase  methanethiol (EC 4.2.99.9), encoded by k141_11_170.
- L-Cysteine + H2O -> Hydrogen sulfide + Ammonium + Pyruvate in the cytosol. Tryptophanase  L cysteine (EC 4.4.1.1, 4.4.1.28, 4.4.1.8), encoded by k141_11_170.

Genes: k141_1_365, k141_11_137, k141_12_106, k141_10_162, k141_10_164, k141_16_36, k141_16_39, k141_12_105, k141_11_170

Subsystem: Amino acids and related molecules